One subsystem of blankName (saracardoso/Metabolic_Models), a genome-scale metabolic model of Homo sapiens: 14 reactions and 19 genes.

reaction | equation | compartment | EC | gene rule | PMID
MAR03164 | crotonyl-CoA + H2O → (S)-3-hydroxybutyryl-CoA | mitochondria | 4.2.1.17 | HADHA and EHHADH and ECHS1 | 1735445, 8012501, 8188243, 13295248
MAR03166 | (S)-3-hydroxybutyryl-CoA + NAD+ → acetoacetyl-CoA + H+ + NADH | mitochondria | 1.1.1.35, 1.1.1.211 | HSD17B10 and HADHA and HADH | 10231530, 10329704, 1651711, 1735445, 6773478, 7150615, 8188243, 8687463, 9553139, 8687463, 10231530
MAR03885 | acetoacetyl-CoA + CoA ⇌ 2 acetyl-CoA | mitochondria | 2.3.1.9 | ACAT1 | 10064897, 10806397, 1121274, 11330060, 15733928, 1679347, 16927236, 17236799, 1735445, 1979337, 3194209, 6131897, 6378901, 7911016, 8241273, 3709573
MAR04250 | 2-amino-3-carboxymuconate semialdehyde → H+ + H2O + quinolinate | cytosol | - | - | -
MAR08091 | 3-hydroxy-L-kynurenine + H+ → 3-hydroxykynurenamine + CO2 | cytosol | 4.1.1.28 | DDC | -
MAR08092 | 3-hydroxykynurenamine + O2 → 4,8-dihydroxyquinoline + H+ + H2O2 + NH3 | cytosol | 1.4.3.4 | MAOB or MAOA | -
MAR08563 | H2O + indole-3-acetaldehyde + NAD+ → 2 H+ + indoleacetate + NADH | mitochondria | 1.2.1.4, 1.2.1.5 | ALDH2 or ALDH1B1 or ALDH7A1 | - Closed in the default model.
MAR08564 | AKG + kynurenine → 4-(2-aminophenyl)-2,4-dioxobutanoate + glutamate | cytosol | 2.6.1.7 | AADAT or KYAT3 or KYAT1 | - Closed in the default model.
MAR08565 | 4-(2-aminophenyl)-2,4-dioxobutanoate → 4-hydroxy-2-quinolinecarboxylic acid + H2O | cytosol | - | - | - Closed in the default model.
MAR08566 | H+ + melatonin + NADPH + O2 → 6-hydroxymelatonin + H2O + NADP+ | cytosol | 1.14.14.1 | CYP1B1 or CYP1A1 or CYP1A2 or CYP2C19 | - Closed in the default model.
RE2426C | H2O + melatonin → 6-hydroxymelatonin + 2 H+ | cytosol | 3.4.21.59 | - | 12044950 Closed in the default model.
RE2439C | 4 H+ + 3 melatonin + 4 O2- → 3 formyl-N-acetyl-5-methoxykynurenamine + 2 H2O | cytosol | 2.5.1.18 | - | 12044950
RE2601C | H2O + melatonin → H+ + melatonin radical | cytosol | 3.4.15.1 | - | 12044950 Closed in the default model.
RE2746C | melatonin radical → cyclic-3-hydroxymelatonin + H+ | cytosol | - | - | 12044950 Closed in the default model.

Genes: HADHA, EHHADH, ECHS1, HSD17B10, HADH, ACAT1, DDC, MAOB, MAOA, ALDH2, ALDH1B1, ALDH7A1, AADAT, KYAT3, KYAT1, CYP1B1, CYP1A1, CYP1A2, CYP2C19

Subsystem: Tryptophan metabolism